Purine synthesis in Staphylococcus epidermidis M0881
Subsystem of AGORA2 Staphylococcus epidermidis M0881, a genome-scale metabolic model of Staphylococcus epidermidis M0881, version 2.01. It holds 11 reactions and 13 genes.

1. adenylsuccinate lyase (ADSL1r), EC 4.3.2.2
   N6-(1,2-Dicarboxyethyl)-AMP <=> AMP + Fumarate  (cytosol)
   Genes: (B467_RS05700 or WP_002440416.1) or (WP_002440416.1 or B467_RS05700)

2. adenylosuccinate lyase (ADSL2r), EC 4.3.2.2
   (S)-2-[5-Amino-1-(5-phospho-D-ribosyl)imidazole-4-carboxamido]succinate <=> 5-Amino-1-(5-Phospho-D-ribosyl)imidazole-4-carboxamide + Fumarate  (cytosol)
   Genes: (B467_RS05700 or WP_002440416.1) or (B467_RS05700 or WP_002440416.1)

3. Phosphoribosylaminoimidazolecarboxamide Formyltransferase (AICART), EC 2.1.2.3
   10-Formyltetrahydrofolate + 5-Amino-1-(5-Phospho-D-ribosyl)imidazole-4-carboxamide <=> 5-Formamido-1-(5-phospho-D-ribosyl)imidazole-4-carboxamide + 5,6,7,8-Tetrahydrofolate  (cytosol)
   Genes: 1213731.3.569_12.peg

4. IMP Cyclohydrolase (IMPC), EC 2.1.2.3, 3.5.4.10
   H2O + IMP <=> 5-Formamido-1-(5-phospho-D-ribosyl)imidazole-4-carboxamide  (cytosol)
   Genes: 1213731.3.569_12.peg

5. Glutamine Phosphoribosyldiphosphate Amidotransferase (GLUPRT), EC 2.4.2.14
   L-glutamine + H2O + 5-Phospho-alpha-D-ribose 1-diphosphate => L-glutamate + Diphosphate + 5-Phospho-beta-D-ribosylamine  (cytosol)
   Genes: 1213731.3.566.peg

6. phosphoribosylglycinamide synthetase (PRAGS), EC 6.3.4.13
   ATP + Glycine + 5-Phospho-beta-D-ribosylamine => ADP + N1-(5-Phospho-D-ribosyl)glycinamide + H+ + phosphate  (cytosol)
   Genes: 1213731.3.570.peg

7. phosphoribosylglycinamide formyltransferase, irreversible (GARFTi), EC 2.1.2.2
   10-Formyltetrahydrofolate + N1-(5-Phospho-D-ribosyl)glycinamide => N2-Formyl-N1-(5-phospho-D-ribosyl)glycinamide + H+ + 5,6,7,8-Tetrahydrofolate  (cytosol)
   Genes: 1213731.3.568_3.peg

8. Phosphoribosylformylglycinamidine Synthase (PRFGS), EC 6.3.5.3
   ATP + N2-Formyl-N1-(5-phospho-D-ribosyl)glycinamide + L-glutamine + H2O => ADP + 2-(Formamido)-N1-(5-phospho-D-ribosyl)acetamidine + L-glutamate + H+ + phosphate  (cytosol)
   Genes: 1213731.3.563_7.peg or 1213731.3.564_6.peg or 1213731.3.565_5.peg

9. phosphoribosylaminoimidazole synthase (PRAIS), EC 6.3.3.1
   ATP + 2-(Formamido)-N1-(5-phospho-D-ribosyl)acetamidine => ADP + 5-amino-1-(5-phospho-D-ribosyl)imidazole + 2 H+ + phosphate  (cytosol)
   Genes: 1213731.3.567_8.peg

10. Phosphoribosylaminoimidazole carboxylase (AIRC4), EC 4.1.1.21
   5-amino-1-(5-phospho-D-ribosyl)imidazole + ATP + Bicarbonate => 5-amino-1-(5-phospho-D-ribosyl)imidazole-4-carboxylate + ADP + H+ + phosphate  (cytosol)
   Genes: 1213731.3.560_22.peg or 1213731.3.561_9.peg

11. phosphoribosylaminoimidazolesuccinocarboxamide synthase (PRASCSi), EC 6.3.2.6
   5-amino-1-(5-phospho-D-ribosyl)imidazole-4-carboxylate + L-aspartate + ATP => (S)-2-[5-Amino-1-(5-phospho-D-ribosyl)imidazole-4-carboxamido]succinate + ADP + H+ + phosphate  (cytosol)
   Genes: 1213731.3.562_10.peg